One subsystem of GCA_010669225.1 (dienerlab/2026_strain_course), a genome-scale metabolic model of an organism or community that the file does not name: 3 reactions and 1 gene.

1. ATP:lipoate adenylyltransferase, EC 6.3.1.20
   ATP + Lipoate -> PPi + Lipoyl-AMP  (cytosol)
   Genes: CP048627_1_150

2. rxn07585, EC 6.3.1.20
   Lipoyl-AMP + Apoprotein -> 2 H+ + AMP + Protein N6-(lipoyl)lysine  (cytosol)
   Genes: CP048627_1_150

3. ATP:lipoate adenylyltransferase, EC 6.3.1.20
   ATP + (R)-Lipoic acid -> PPi + Lipoyl-AMP  (cytosol)
   Genes: CP048627_1_150

Subsystem: lipoate salvage I